A KEGG organism pathway
Organism: Ningiella algicola (Prokaryotes > Bacteria > other Gammaproteobacteria > Ningiella)
Genes are placed on KEGG's reference pathway by orthology. The organism may not use every step.
Only part of this genome's gene assignments is listed here.

## Reaction sequence 1 (genes listed for only part of it)
Step 1: Oxaloacetate + Acetyl-CoA => Citrate. Citrate + CoA <=> Acetyl-CoA + H2O + Oxaloacetate (R00351, EC 2.3.3.5). Catalysed by 2-methylcitrate synthase: prpC (PN836_014500).
Step 2: Citrate => Isocitrate. Reaction R01325 then R01900 or R01324.
Step 3: Isocitrate => 2-Oxoglutarate. Isocitrate + NADP+ <=> Oxalosuccinate + NADPH + H+ (R01899, EC 1.1.1.42). Catalysed by isocitrate dehydrogenase: icd (PN836_001480). Then: Oxalosuccinate <=> 2-Oxoglutarate + CO2 (R00268, EC 1.1.1.42). Catalysed by isocitrate dehydrogenase: icd. Alternatively: Isocitrate + NADP+ <=> 2-Oxoglutarate + CO2 + NADPH + H+ (R00267, EC 1.1.1.42). Catalysed by isocitrate dehydrogenase: icd.

## Further reactions
L-Aspartate => 4-Phospho-L-aspartate. ATP + L-Aspartate <=> ADP + 4-Phospho-L-aspartate (R00480, EC 2.7.2.4). Catalysed by bifunctional aspartokinase / homoserine dehydrogenase 1: thrA (PN836_008555).
(2S,4S)-4-Hydroxy-2,3,4,5-tetrahydrodipicolinate => 2,3,4,5-Tetrahydrodipicolinate. 2,3,4,5-Tetrahydrodipicolinate + NAD+ + H2O <=> (2S,4S)-4-Hydroxy-2,3,4,5-tetrahydrodipicolinate + NADH + H+ (R04198, EC 1.17.1.8). Catalysed by 4-hydroxy-tetrahydrodipicolinate reductase: dapB (PN836_001255).
(2S,4S)-4-Hydroxy-2,3,4,5-tetrahydrodipicolinate => 2,3,4,5-Tetrahydrodipicolinate. 2,3,4,5-Tetrahydrodipicolinate + NADP+ + H2O <=> (2S,4S)-4-Hydroxy-2,3,4,5-tetrahydrodipicolinate + NADPH + H+ (R04199, EC 1.17.1.8). Catalysed by 4-hydroxy-tetrahydrodipicolinate reductase: dapB.
2,3,4,5-Tetrahydrodipicolinate => N-Succinyl-2-L-amino-6-oxoheptanedioate. Succinyl-CoA + 2,3,4,5-Tetrahydrodipicolinate + H2O <=> CoA + N-Succinyl-2-L-amino-6-oxoheptanedioate (R04365, EC 2.3.1.117). Catalysed by 2,3,4,5-tetrahydropyridine-2,6-dicarboxylate N-succinyltransferase: dapD (PN836_007205).
L-Aspartate 4-semialdehyde => L-Homoserine. L-Homoserine + NAD+ <=> L-Aspartate 4-semialdehyde + NADH + H+ (R01773, EC 1.1.1.3). Catalysed by bifunctional aspartokinase / homoserine dehydrogenase 1: thrA.
L-Aspartate 4-semialdehyde => L-Homoserine. L-Homoserine + NADP+ <=> L-Aspartate 4-semialdehyde + NADPH + H+ (R01775, EC 1.1.1.3). Catalysed by bifunctional aspartokinase / homoserine dehydrogenase 1: thrA.
2-Dehydro-3-deoxy-D-arabino-heptonate 7-phosphate => 3-Dehydroquinate. 2-Dehydro-3-deoxy-D-arabino-heptonate 7-phosphate <=> 3-Dehydroquinate + Orthophosphate (R03083, EC 4.2.3.4). Catalysed by 3-dehydroquinate synthase: aroB (PN836_016055).
Shikimate => Shikimate 3-phosphate. ATP + Shikimate <=> ADP + Shikimate 3-phosphate (R02412, EC 2.7.1.71). Catalysed by shikimate kinase: aroK (PN836_016060).
Phosphoenolpyruvate => Pyruvate. ATP + Pyruvate <=> ADP + Phosphoenolpyruvate (R00200, EC 2.7.1.40). Catalysed by pyruvate kinase: pyk (PN836_001560).
L-Methionine => S-Adenosyl-L-methionine. Orthophosphate + Diphosphate + S-Adenosyl-L-methionine <=> ATP + L-Methionine + H2O (R00177, EC 2.5.1.6). Catalysed by S-adenosylmethionine synthetase: metK (PN836_008435).
D-erythro-1-(Imidazol-4-yl)glycerol 3-phosphate => 3-(Imidazol-4-yl)-2-oxopropyl phosphate. D-erythro-1-(Imidazol-4-yl)glycerol 3-phosphate <=> 3-(Imidazol-4-yl)-2-oxopropyl phosphate + H2O (R03457, EC 4.2.1.19). Catalysed by imidazoleglycerol-phosphate dehydratase / histidinol-phosphatase: hisB (PN836_019640).
L-Histidinol phosphate => L-Histidinol. L-Histidinol phosphate + H2O <=> L-Histidinol + Orthophosphate (R03013, EC 3.1.3.15). Catalysed by imidazoleglycerol-phosphate dehydratase / histidinol-phosphatase: hisB.

The pathway described above: Biosynthesis of amino acids - Ningiella algicola
KEGG pathway nix01230
Class: Pathway map
